Cardiolipin Biosynthesis CL(i-12:0/13:0/15:0/22:0) (SMP0227907)

Organism: Homo sapiens
Category: Metabolite Pathway / Metabolic

Reactions among these elements:
1. Dihydroxyacetone phosphate + NADH => Glycerol 3-phosphate + NAD; catalysed by Glycerol-3-phosphate dehydrogenase [NAD(+)], cytoplasmic (GPD1)
2. Isododecanoyl-CoA + Glycerol 3-phosphate => Coenzyme A + LysoPA(i-12:0/0:0); catalysed by Glycerol-3-phosphate acyltransferase (GPAM)

Proteins:
Glycerol-3-phosphate dehydrogenase [NAD(+)], cytoplasmic (GPD1, P21695); 1-Acyl-sn-glycerol-3-phosphate acyltransferase epsilon (AGPAT5, Q9NUQ2); Phosphatidate cytidylyltransferase 2 (CDS2, O95674); CDP-diacylglycerol--glycerol-3-phosphate 3-phosphatidyltransferase, mitochondrial (PGS1, Q32NB8); Phosphatidylglycerophosphatase and protein-tyrosine phosphatase 1 (PTPMT1, Q8WUK0); Cardiolipin synthase (CRLS1, Q9UJA2); Glycerol-3-phosphate acyltransferase

Genes in the diagram:
GPAM

Metabolites:
CDP-DG(15:0/22:0); Coenzyme A; Cytidine monophosphate; Cytidine triphosphate; Dihydroxyacetone phosphate; Glycerol 3-phosphate; Hydrogen Ion; Isododecanoyl-CoA; LysoPA(i-12:0/0:0); NAD; NADH; PG(16:0/16:0); Phosphate; Pyrophosphate; Tridecanoyl-CoA; Water

Summary:
Cardiolipin (CL) is an important component of the inner mitochondrial membrane where it constitutes about 20% of the total lipid composition. It is essential for the optimal function of numerous enzymes that are involved in mitochondrial energy metabolism (Wikipedia). Cardiolipin biosynthesis occurs mainly in the mitochondria, but there also exists an alternative synthesis route for CDP-diacylglycerol that takes place in the endoplasmic reticulum. This second route may supplement this pathway. All membrane-localized enzymes are coloured dark green in the image. First, dihydroxyacetone phosphate (or glycerone phosphate) from glycolysis is used by the cytosolic enzyme glycerol-3-phosphate dehydrogenase [NAD(+)] to synthesize sn-glycerol 3-phosphate. Second, the mitochondrial outer membrane enzyme glycerol-3-phosphate acyltransferase esterifies an acyl-group to the sn-1 position of sn-glycerol 3-phosphate to form 1-acyl-sn-glycerol 3-phosphate (lysophosphatidic acid or LPA). Third, the enzyme 1-acyl-sn-glycerol-3-phosphate acyltransferase converts LPA into phosphatidic acid (PA or 1,2-diacyl-sn-glycerol 3-phosphate) by esterifying an acyl-group to the sn-2 position of the glycerol backbone. PA is then transferred to the inner mitochondrial membrane to continue cardiolipin synthesis. Fourth, magnesium-dependent phosphatidate cytidylyltransferase catalyzes the conversion of PA into CDP-diacylglycerol. Fifth, CDP-diacylglycerol--glycerol-3-phosphate 3-phosphatidyltransferase synthesizes phosphatidylglycerophosphate (PGP). Sixth, phosphatidylglycerophosphatase and protein-tyrosine phosphatase dephosphorylates PGP to form phosphatidylglycerol (PG). Last, cardiolipin synthase catalyzes the synthesis of cardiolipin by transferring a phosphatidyl group from a second CDP-diacylglycerol to PG. It requires a divalent metal cation cofactor.

References:
PMID 16678169, PMID 21173190, PMID 22409430, PMID 16460752, PMID 24549054, PMID 7772607, PMID 14702039, PMID 17974005